One subsystem of BiGGr 562_61488, a genome-scale metabolic model of Escherichia coli (genome 562.61488): 5 reactions and 5 genes.
The model file names no subsystems; reactions are grouped by the subsystem or pathway that their identifiers have in BiGG, VMH, KEGG or MetaCyc, so a group may be only a fragment of its pathway.

reaction | equation | compartment | EC | gene rule | PMID
N-acetylglucosamine kinase | N-acetyl-D-glucosamine + ATP(4-) -> N-acetyl-D-glucosamine 6-phosphate(2-) + ADP(3-) + hydron | cytosol | 2.7.1.59 | EEGBOGML_02948 | -
L-alanyl-gamma-glutamate epimerase | L-alanyl-D-glutamate(1-) <-> L-alanyl-L-glutamate(1-) | cytosol | 5.1.1.20 | EEGBOGML_02711 | -
L-alanyl-gamma-L-glutamate peptidase | L-alanyl-L-glutamate(1-) + H2O -> L-alanine + L-glutamate(1-) | cytosol | 3.4.13.18 | EEGBOGML_01041 | -
1,6-anhydrous-N-Acetylmuramate kinase | 1,6-anhydro-N-acetyl-beta-muramate + ATP(4-) + H2O -> N-acetyl-beta-muramate 6-phosphate + ADP(3-) + hydron | cytosol | - | EEGBOGML_02385 | -
D-alanine-D-alanine dipeptidase | D-alanyl-D-alanine zwitterion + H2O -> 2 D-alanine | cytosol | 3.4.13.22 | EEGBOGML_02582 | -

Subsystem: Murein Recycling